Model Exported from COBRA Toolbox (pwendering/COMMIT): Reactions with no subsystem (part 6 of 7)
Organism: an organism or community that the file does not name
1633 reactions and 754 genes.

1150. MNXR138514_c
   ATP + D-Fructose => H+ + ADP + D-Fructose 6-phosphate  (cytosol)
   Genes: Soil763|Soil763.peg.460

1151. MNXR138841_c
   G00370 + H2O <=> D-Glucose + 2 D-Fructose  (cytosol)
   Genes: Soil763|Soil763.peg.5 or Soil763|Soil763.peg.598 or Soil763|Soil763.peg.1190 or Soil763|Soil763.peg.3294 or Soil763|Soil763.peg.2051

1152. MNXR96591_c
   Cellobiose + Phosphate <=> D-Glucose + D-Glucose 1-phosphate  (cytosol)

1153. MNXR100612_c
   ATP + D-Glucose => H+ + D-Glucose 6-phosphate + ADP  (cytosol)
   Genes: Soil763|Soil763.peg.2698 or Soil763|Soil763.peg.3115

1154. MNXR101571_c
   D-Glucose 6-phosphate => 1D-myo-Inositol 1-phosphate  (cytosol)
   Genes: Soil763|Soil763.peg.121 or Soil763|Soil763.peg.1320

1155. MNXR101570_c
   H2O + 1D-myo-Inositol 1-phosphate => Myo-Inositol + Phosphate  (cytosol)
   Genes: Soil763|Soil763.peg.1660 or Soil763|Soil763.peg.2867

1156. MNXR100838_c
   Myo-Inositol + NADP+ <=> H+ + NADPH + 2-Inosose  (cytosol)
   Genes: Soil763|Soil763.peg.2694

1157. MNXR100843_c
   ATP + 2-Inosose => 2 H+ + Malonate semialdehyde + ADP + Dihydroxyacetone phosphate  (cytosol)

1158. MNXR101737_c
   H+ + Malonate semialdehyde + NADPH => NADP+ + 3-hydroxypropanoate  (cytosol)
   Genes: Soil763|Soil763.peg.437

1159. MNXR100842_c
   Myo-Inositol + NAD+ => H+ + NADH + 2-Inosose  (cytosol)
   Genes: Soil763|Soil763.peg.1544

1160. MNXR102548_c
   D-Glucose 1-phosphate <=> D-Glucose 6-phosphate  (cytosol)
   Genes: Soil763|Soil763.peg.2760 or Soil763|Soil763.peg.434 or Soil763|Soil763.peg.958

1161. MNXR99912_c
   D-Glucose + Phosphate <=> D-Glucose 6-phosphate + H2O  (cytosol)
   Genes: Soil763|Soil763.peg.3153

1162. MNXR95165_c
   H2O + Arbutin 6P <=> D-Glucose 6-phosphate + Quinol  (cytosol)
   Genes: Soil763|Soil763.peg.1325

1163. MNXR99909_c
   D-Glucose 6-phosphate <=> Beta D glucose 6 phosphate C6H11O9P  (cytosol)
   Genes: Soil763|Soil763.peg.2467

1164. MNXR99903_c
   NADP+ + Beta D glucose 6 phosphate C6H11O9P => H+ + 6-phospho-D-glucono-1,5-lactone + NADPH  (cytosol)
   Genes: Soil763|Soil763.peg.1852

1165. MNXR102549_c
   Beta D glucose 6 phosphate C6H11O9P <=> Beta D Glucose 1 phosphate C6H11O9P  (cytosol)
   Genes: Soil763|Soil763.peg.335

1166. MNXR107696_c
   TRHL + Phosphate <=> D-Glucose + Beta D Glucose 1 phosphate C6H11O9P  (cytosol)
   Genes: Soil763|Soil763.peg.334 and Soil763|Soil763.peg.334

1167. MNXR134274_c
   D-Glucose <=> beta D Glucose  (cytosol)
   Genes: Soil763|Soil763.peg.2751

1168. MNXR107081_c
   beta D Glucose + ATP <=> Beta D glucose 6 phosphate C6H11O9P + ADP  (cytosol)
   Genes: Soil763|Soil763.peg.3115

1169. MNXR101577_c
   Beta D glucose 6 phosphate C6H11O9P => Inositol 3 phosphate  (cytosol)
   Genes: Soil763|Soil763.peg.1320

1170. MNXR101574_c
   H2O + Inositol 3 phosphate => Myo-Inositol + Phosphate  (cytosol)
   Genes: Soil763|Soil763.peg.2867

1171. MNXR99911_c
   alpha-D-glucose 6-phosphate <=> Beta D glucose 6 phosphate C6H11O9P  (cytosol)
   Genes: Soil763|Soil763.peg.2466 or Soil763|Soil763.peg.2467

1172. MNXR113425_c
   H2O + linamarin <=> beta D Glucose + 2-hydroxy-2-methylpropanenitrile  (cytosol)
   Genes: Soil763|Soil763.peg.712 or Soil763|Soil763.peg.1073 or Soil763|Soil763.peg.953 or Soil763|Soil763.peg.1252

1173. MNXR96241_c
   2 Cellobiose + H2O <=> 2 D-Glucose  (cytosol)
   Genes: Soil763|Soil763.peg.712 or Soil763|Soil763.peg.1073 or Soil763|Soil763.peg.953 or Soil763|Soil763.peg.1252

1174. MNXR104925_c
   H2O + 2 Alpha,alpha'-Trehalose 6-phosphate <=> 2 D-Glucose 6-phosphate + D-Glucose  (cytosol)
   Genes: Soil763|Soil763.peg.5 or Soil763|Soil763.peg.598 or Soil763|Soil763.peg.1190 or Soil763|Soil763.peg.3294 or Soil763|Soil763.peg.2051

1175. MNXR99907_c
   D-Glucose 6-phosphate + NADP+ => H+ + 6-phospho-D-glucono-1,5-lactone + NADPH  (cytosol)
   Genes: Soil763|Soil763.peg.1852

1176. MNXR101575_c
   D-Glucose 6-phosphate => Inositol 3 phosphate  (cytosol)
   Genes: Soil763|Soil763.peg.1320

1177. MNXR121971_c
   2 D-Glucose 6-phosphate + ADPglucose => H+ + 2 Alpha,alpha'-Trehalose 6-phosphate + ADP  (cytosol)
   Genes: Soil763|Soil763.peg.3284

1178. MNXR138878_c
   H2O + Alpha,alpha'-Trehalose 6-phosphate => Phosphate + Trehalose  (cytosol)
   Genes: Soil763|Soil763.peg.276

1179. MNXR138644_c
   Trehalose <=> Maltose  (cytosol)
   Genes: Soil763|Soil763.peg.5 or Soil763|Soil763.peg.598

1180. MNXR138047_c
   Maltose + Maltotriose => D-Glucose + Maltotetraose  (cytosol)
   Genes: Soil763|Soil763.peg.2409

1181. MNXR138048_c
   Maltose + Maltotetraose => D-Glucose + Maltopentaose  (cytosol)
   Genes: Soil763|Soil763.peg.2409

1182. MNXR138049_c
   Maltose + Maltopentaose => D-Glucose + Maltohexaose  (cytosol)
   Genes: Soil763|Soil763.peg.2409

1183. MNXR138050_c
   Maltose + Maltohexaose => D-Glucose + Maltoheptaose  (cytosol)
   Genes: Soil763|Soil763.peg.2409

1184. MNXR138618_c
   H2O + Maltoheptaose => D-Glucose + Maltohexaose  (cytosol)
   Genes: Soil763|Soil763.peg.3290

1185. MNXR138617_c
   H2O + Maltohexaose => D-Glucose + Maltopentaose  (cytosol)
   Genes: Soil763|Soil763.peg.3290

1186. MNXR138616_c
   H2O + Maltopentaose => D-Glucose + Maltotetraose  (cytosol)
   Genes: Soil763|Soil763.peg.3290

1187. MNXR138615_c
   H2O + Maltotetraose => D-Glucose + Maltotriose  (cytosol)
   Genes: Soil763|Soil763.peg.3290

1188. MNXR138614_c
   H2O + Maltotriose => Maltose + D-Glucose  (cytosol)
   Genes: Soil763|Soil763.peg.3290

1189. MNXR101350_c
   Maltose + H2O => 2 D-Glucose  (cytosol)
   Genes: Soil763|Soil763.peg.1190

1190. MNXR101717_c
   Maltose + Phosphate => D-Glucose + Beta D Glucose 1 phosphate C6H11O9P  (cytosol)
   Genes: Soil763|Soil763.peg.334

1191. MNXR140109_c
   3 Maltose + Phosphate <=> Beta D Glucose 1 phosphate C6H11O9P + D-glucopyranose  (cytosol)
   Genes: Soil763|Soil763.peg.334

1192. MNXR140070_c
   ATP + D-glucopyranose => H+ + 2 D-Glucose 6-phosphate + ADP  (cytosol)
   Genes: Soil763|Soil763.peg.1950 or Soil763|Soil763.peg.2698 or Soil763|Soil763.peg.3115

1193. MNXR140129_c
   α-D-glucopyranose 1-phosphate <=> 2 D-Glucose 6-phosphate  (cytosol)
   Genes: Soil763|Soil763.peg.434 or Soil763|Soil763.peg.2825

1194. MNXR140071_c
   NAD+ + D-glucopyranose <=> H+ + NADH + D-glucono-1,5-lactone  (cytosol)
   Genes: Soil763|Soil763.peg.677 or Soil763|Soil763.peg.207 or Soil763|Soil763.peg.891 or Soil763|Soil763.peg.2006

1195. MNXR140072_c
   NADP+ + D-glucopyranose => H+ + D-glucono-1,5-lactone + NADPH  (cytosol)
   Genes: Soil763|Soil763.peg.677 or Soil763|Soil763.peg.207 or Soil763|Soil763.peg.891 or Soil763|Soil763.peg.2006

1196. MNXR140006_c
   TRHL + Phosphate <=> Beta D Glucose 1 phosphate C6H11O9P + D-glucopyranose  (cytosol)
   Genes: Soil763|Soil763.peg.334

1197. MNXR101757_c
   Maltose <=> TRHL  (cytosol)
   Genes: Soil763|Soil763.peg.5 or Soil763|Soil763.peg.598

1198. MNXR124067_c
   TRHL + H2O => beta D Glucose + alpha-D-glucopyranose  (cytosol)
   Genes: Soil763|Soil763.peg.956 or Soil763|Soil763.peg.2020

1199. MNXR104242_c
   G00370 + H2O <=> beta-D-fructofuranose + alpha-D-glucopyranose  (cytosol)
   Genes: Soil763|Soil763.peg.1190 or Soil763|Soil763.peg.3294 or Soil763|Soil763.peg.2051

1200. MNXR95167_c
   beta-D-fructofuranose + ATP => H+ + ADP + 2 β-D-fructofuranose 6-phosphate  (cytosol)
   Genes: Soil763|Soil763.peg.460

1201. MNXR114554_c
   H2O + 1-alpha-D-[(1->4)-alpha-D-Glucosyl](n-1)-alpha-D-glucopyranoside <=> TRHL + 3 a maltodextrin  (cytosol)
   Genes: Soil763|Soil763.peg.1318

1202. MNXR115629_c
   a maltodextrin => Maltooligosyltrehalose  (cytosol)
   Genes: Soil763|Soil763.peg.1317

1203. MNXR138630_c
   H2O + Maltooligosyltrehalose => Trehalose + Maltopentaose  (cytosol)
   Genes: Soil763|Soil763.peg.1318

1204. MNXR140393_c
   H2O + Maltopentaose => Maltotetraose + D-glucopyranose  (cytosol)
   Genes: Soil763|Soil763.peg.3290

1205. MNXR115339_c
   H2O + Maltooligosyltrehalose => TRHL + a maltodextrin  (cytosol)
   Genes: Soil763|Soil763.peg.1318

1206. MNXR107193_c
   3 a maltodextrin <=> 1-alpha-D-[(1->4)-alpha-D-Glucosyl](n-1)-alpha-D-glucopyranoside  (cytosol)
   Genes: Soil763|Soil763.peg.1317

1207. MNXR114560_c
   H2O + 3 a maltodextrin <=> 3 Maltose  (cytosol)
   Genes: Soil763|Soil763.peg.361 or Soil763|Soil763.peg.5 or Soil763|Soil763.peg.598 or Soil763|Soil763.peg.1190 or Soil763|Soil763.peg.3290

1208. MNXR140588_c
   3 Maltose + H2O => 2 D-glucopyranose  (cytosol)
   Genes: Soil763|Soil763.peg.1190 or Soil763|Soil763.peg.3294 or Soil763|Soil763.peg.2051

1209. MNXR107312_c
   <=> 3 Maltose  (cytosol)
   Genes: Soil763|Soil763.peg.361 or Soil763|Soil763.peg.5 or Soil763|Soil763.peg.598 or Soil763|Soil763.peg.1190 or Soil763|Soil763.peg.3290

1210. MNXR140933_c
   H2O + Maltotriose => 3 Maltose + D-glucopyranose  (cytosol)
   Genes: Soil763|Soil763.peg.3290

1211. MNXR140394_c
   H2O + Maltohexaose => Maltopentaose + D-glucopyranose  (cytosol)
   Genes: Soil763|Soil763.peg.3290

1212. MNXR101710_c
   Maltoheptaose => Maltooligosyltrehalose  (cytosol)
   Genes: Soil763|Soil763.peg.1317

1213. MNXR140395_c
   H2O + Maltoheptaose => Maltohexaose + D-glucopyranose  (cytosol)
   Genes: Soil763|Soil763.peg.3290

1214. MNXR104926_c
   H2O + Alpha,alpha'-Trehalose 6-phosphate => TRHL + Phosphate  (cytosol)
   Genes: Soil763|Soil763.peg.276 or Soil763|Soil763.peg.3285

1215. MNXR141020_c
   H2O + 2 Alpha,alpha'-Trehalose 6-phosphate => 2 D-Glucose 6-phosphate + D-glucopyranose  (cytosol)
   Genes: Soil763|Soil763.peg.1190 or Soil763|Soil763.peg.2051 or Soil763|Soil763.peg.3294

1216. MNXR105077_c
   alpha-D-glucose 6-phosphate + UDPglucose <=> 2 UDP + 2 Alpha,alpha'-Trehalose 6-phosphate  (cytosol)
   Genes: Soil763|Soil763.peg.3284

1217. MNXR100243_c
   H+ + ATP + D-Glucose 1-phosphate => Diphosphate + ADPglucose  (cytosol)
   Genes: Soil763|Soil763.peg.1094 or Soil763|Soil763.peg.2422

1218. MNXR100223_c
   ADPglucose => H+ + ADP + Glycogen  (cytosol)

1219. MNXR100214_c
   Phosphate + Glycogen => D-Glucose 1-phosphate  (cytosol)
   Genes: Soil763|Soil763.peg.4 or Soil763|Soil763.peg.7

1220. MNXR140726_c
   ADPglucose + α-D-glucopyranose 1-phosphate => H+ + alpha-Maltose 1-phosphate + ADP  (cytosol)
   Genes: Soil763|Soil763.peg.2421

1221. MNXR114824_c
   ADPglucose + α-D-glucopyranose 1-phosphate <=> alpha-Maltose 1-phosphate + ADP  (cytosol)
   Genes: Soil763|Soil763.peg.2421

1222. MNXR140068_c
   H+ + UTP + α-D-glucopyranose 1-phosphate <=> Diphosphate + UDPglucose  (cytosol)
   Genes: Soil763|Soil763.peg.1094 or Soil763|Soil763.peg.1356

1223. MNXR105057_c
   UDPglucose <=> UDP-α-D-galactose  (cytosol)
   Genes: Soil763|Soil763.peg.1555 or Soil763|Soil763.peg.932

1224. MNXR105058_c
   UDP-α-D-galactose => UDP D galacto 1 4 furanose  (cytosol)
   Genes: Soil763|Soil763.peg.1537

1225. MNXR100014_c
   H+ + UTP + Alpha-D-Galactose 1-phosphate <=> Diphosphate + UDP-α-D-galactose  (cytosol)
   Genes: Soil763|Soil763.peg.2750

1226. MNXR140062_c
   Alpha-D-Galactose 1-phosphate + UDPglucose <=> UDP-α-D-galactose + α-D-glucopyranose 1-phosphate  (cytosol)
   Genes: Soil763|Soil763.peg.2750

1227. MNXR140067_c
   H+ + ATP + α-D-glucopyranose 1-phosphate => Diphosphate + ADPglucose  (cytosol)
   Genes: Soil763|Soil763.peg.2422

1228. MNXR102055_c
   UTP + H2O => H+ + Diphosphate + UMP  (cytosol)
   Genes: Soil763|Soil763.peg.2733

1229. MNXR104080_c
   UTP + Flavodoxin (reduced) - obsolete => H2O + DUTP + Flavodoxin (oxidized) - obsolete  (cytosol)

1230. MNXR99598_c
   H+ + NADPH + Flavodoxin (oxidized) - obsolete => NADP+ + Flavodoxin (reduced) - obsolete  (cytosol)
   Genes: Soil763|Soil763.peg.2364

1231. MNXR114173_c
   2-C-methyl-D-erythritol 2,4-cyclodiphosphate + 2 Flavodoxin (reduced) - obsolete => H+ + H2O + 1-hydroxy-2-methyl-2-(E)-butenyl 4-diphosphate + 2 Flavodoxin (oxidized) - obsolete  (cytosol)
   Genes: Soil763|Soil763.peg.2956

1232. MNXR102056_c
   H2O + ITP => H+ + Diphosphate + IMP  (cytosol)
   Genes: Soil763|Soil763.peg.1744 or Soil763|Soil763.peg.2733

1233. MNXR104075_c
   2 H+ + GTP + 2 Flavodoxin reduced => 2 Flavodoxin semi oxidized + H2O + DGTP  (cytosol)

1234. MNXR95631_c
   O Acetyl L homoserine C6H11NO4 + Hydrogen sulfide => Homocysteine + Acetate  (cytosol)
   Genes: Soil763|Soil763.peg.762 or Soil763|Soil763.peg.176 or Soil763|Soil763.peg.1370 or Soil763|Soil763.peg.2886

1235. MNXR95622_c
   Thiosulfate + O Acetyl L homoserine C6H11NO4 + Reduced thioredoxin => H+ + Sulfite + Homocysteine + Oxidized thioredoxin + Acetate  (cytosol)
   Genes: Soil763|Soil763.peg.1370 or Soil763|Soil763.peg.2886 or Soil763|Soil763.peg.176 or Soil763|Soil763.peg.762

1236. MNXR116042_c
   (S)-mandelate + 2 an oxidized unknown electron carrier => phenylglyoxylate + a reduced unknown electron carrier  (cytosol)
   Genes: Soil763|Soil763.peg.845 or Soil763|Soil763.peg.1034

1237. MNXR108282_c
   3 H2O + 3 NADP+ + 2 Selenide => 5 H+ + selenite + 3 NADPH  (cytosol)
   Genes: Soil763|Soil763.peg.528

1238. MNXR100030_c
   H2O + L-Glutamine => Ammonium + L-Glutamate  (cytosol)
   Genes: Soil763|Soil763.peg.888

1239. MNXR103260_c
   H2O + O-Phospho-L-serine => L-Serine + Phosphate  (cytosol)
   Genes: Soil763|Soil763.peg.1037 or Soil763|Soil763.peg.2439

1240. MNXR101242_c
   NADP+ + L-Serine <=> H+ + 2-Aminomalonate semialdehyde + NADPH  (cytosol)
   Genes: Soil763|Soil763.peg.1926

1241. MNXR97797_c
   NADP+ + D-Serine <=> H+ + 2-Aminomalonate semialdehyde + NADPH  (cytosol)
   Genes: Soil763|Soil763.peg.1926

1242. MNXR104339_c
   L-Serine => Ammonium + Pyruvate  (cytosol)
   Genes: Soil763|Soil763.peg.2205 or Soil763|Soil763.peg.2753

1243. MNXR101876_c
   H+ + NADH + 2-Demethylmenaquinone 8 => 2-Demethylmenaquinol 8 + NAD+  (cytosol)
   Genes: Soil763|Soil763.peg.744

1244. MNXR96092_c
   L-Aspartate + Menaquinone 8 => H+ + Menaquinol 8 + Iminoaspartate  (cytosol)
   Genes: Soil763|Soil763.peg.1767

1245. MNXR97421_c
   (S)-Dihydroorotate + Menaquinone 8 => Menaquinol 8 + Orotate  (cytosol)
   Genes: Soil763|Soil763.peg.2324

1246. MNXR99213_c
   FADH2 + Menaquinone 8 => Menaquinol 8 + FAD  (cytosol)
   Genes: Soil763|Soil763.peg.1491 or Soil763|Soil763.peg.871

1247. MNXR101441_c
   Menaquinone 8 + L-Malate => Menaquinol 8 + Oxaloacetate  (cytosol)
   Genes: Soil763|Soil763.peg.1783

1248. MNXR101863_c
   H+ + NADH + Menaquinone 8 => Menaquinol 8 + NAD+  (cytosol)
   Genes: Soil763|Soil763.peg.744

1249. MNXR96088_c
   H2O + O2 + L-Aspartate => Ammonium + Hydrogen peroxide + Oxaloacetate  (cytosol)
   Genes: Soil763|Soil763.peg.1767

1250. MNXR96091_c
   Ubiquinone-8 + L-Aspartate => H+ + Ubiquinol-8 + Iminoaspartate  (cytosol)
   Genes: Soil763|Soil763.peg.1767

1251. MNXR96094_c
   O2 + L-Aspartate => H+ + Hydrogen peroxide + Iminoaspartate  (cytosol)
   Genes: Soil763|Soil763.peg.1767

1252. MNXR96085_c
   ATP + L-Aspartate => 4-Phospho-L-aspartate + ADP  (cytosol)
   Genes: Soil763|Soil763.peg.153

1253. MNXR96039_c_2
   H+ + 4-Phospho-L-aspartate + NADPH => L-Aspartate 4-semialdehyde + NADP+ + Phosphate  (cytosol)
   Genes: Soil763|Soil763.peg.1205

1254. MNXR101446_c
   NAD+ + L-Malate => NADH + CO2 + Pyruvate  (cytosol)
   Genes: Soil763|Soil763.peg.663

1255. MNXR101443_c
   NADP+ + L-Malate => CO2 + Pyruvate + NADPH  (cytosol)
   Genes: Soil763|Soil763.peg.663

1256. MNXR116038_c
   L-Malate + an electron-transfer quinone => Oxaloacetate + an electron-transfer quinol  (cytosol)
   Genes: Soil763|Soil763.peg.1783

1257. MNXR104823_c
   H2O + Thiamin monophosphate => thiamine + Phosphate  (cytosol)
   Genes: Soil763|Soil763.peg.1378 or Soil763|Soil763.peg.1661

1258. MNXR100906_c
   (S)-2-Acetolactate <=> 2 Oxo 3 hydroxyisovalerate  (cytosol)
   Genes: Soil763|Soil763.peg.1798

1259. MNXR107914_c
   ALCTT <=> 2 Oxo 3 hydroxyisovalerate  (cytosol)
   Genes: Soil763|Soil763.peg.1798

1260. MNXR134439_c
   NADP+ + 2 3 Dihydroxy isovalerate <=> H+ + 2 Oxo 3 hydroxyisovalerate + NADPH  (cytosol)
   Genes: Soil763|Soil763.peg.1798

1261. MNXR100904_c
   (R)-2,3-Dihydroxy-3-methylbutanoate + NADP+ <=> H+ + 2 Oxo 3 hydroxyisovalerate + NADPH  (cytosol)
   Genes: Soil763|Soil763.peg.1798

1262. MNXR97143_c
   LL-2,6-Diaminoheptanedioate <=> Meso-2,6-Diaminoheptanedioate  (cytosol)
   Genes: Soil763|Soil763.peg.3025

1263. MNXR97141_c
   H+ + Meso-2,6-Diaminoheptanedioate => CO2 + L-Lysine  (cytosol)
   Genes: Soil763|Soil763.peg.1697

1264. MNXR101258_c
   O2 + L-Lysine => H+ + CO2 + H2O + 5-Aminopentanamide  (cytosol)

1265. MNXR95868_c
   H2O + 5-Aminopentanamide => Ammonium + 5-Aminopentanoate  (cytosol)

1266. MNXR101743_c
   3 H2O + 3 NADP+ + Methanethiol CH4S <=> 4 H+ + Methanesulfonate + 3 NADPH  (cytosol)

1267. MNXR95432_c
   H+ + H2O + Adenosine => Ammonium + Inosine  (cytosol)
   Genes: Soil763|Soil763.peg.2081 or Soil763|Soil763.peg.2732

1268. MNXR95456_c
   Adenosine + ATP => H+ + AMP + ADP  (cytosol)
   Genes: Soil763|Soil763.peg.1274

1269. MNXR95459_c
   H2O + Adenosine => Adenine + D-Ribose  (cytosol)
   Genes: Soil763|Soil763.peg.2630

1270. MNXR101448_c
   NADH + 2-C-methyl-D-erythritol 2,4-cyclodiphosphate => H2O + 1-hydroxy-2-methyl-2-(E)-butenyl 4-diphosphate + NAD+  (cytosol)
   Genes: Soil763|Soil763.peg.2956

1271. MNXR100927_c
   2 H+ + Malonyl-[acyl-carrier protein] + Palmitoyl-ACP (n-C16:0ACP) + NADPH => CO2 + NADP+ + (R)-3-Hydroxyoctadecanoyl-[acyl-carrier protein] + Acyl carrier protein  (cytosol)
   Genes: Soil763|Soil763.peg.1373 or (Soil763|Soil763.peg.1373 and Soil763|Soil763.peg.207)

1272. MNXR99418_c
   2 H+ + Malonyl-[acyl-carrier protein] + NADPH + Myristoyl-ACP (n-C14:0ACP) => CO2 + H2O + NADP+ + Cis-hexadec-9-enoyl-[acyl-carrier protein] (n-C16:1) + Acyl carrier protein  (cytosol)
   Genes: Soil763|Soil763.peg.1373 or (Soil763|Soil763.peg.1373 and Soil763|Soil763.peg.207)

1273. MNXR100926_c
   2 H+ + Malonyl-[acyl-carrier protein] + NADPH + Myristoyl-ACP (n-C14:0ACP) => CO2 + R-3-hydroxypalmitoyl-[acyl-carrier protein] + NADP+ + Acyl carrier protein  (cytosol)
   Genes: Soil763|Soil763.peg.1373 or (Soil763|Soil763.peg.1373 and Soil763|Soil763.peg.207)

1274. MNXR96381_c
   16 H+ + Acetoacetyl-ACP + 5 Malonyl-[acyl-carrier protein] + 11 NADPH => 5 CO2 + Cis-tetradec-7-enoyl-[acyl-carrier protein] (n-C14:1) + 6 H2O + 11 NADP+ + 5 Acyl carrier protein  (cytosol)
   Genes: Soil763|Soil763.peg.892

1275. MNXR96386_c
   20 H+ + Acetoacetyl-ACP + 6 Malonyl-[acyl-carrier protein] + 14 NADPH => 6 CO2 + 7 H2O + Palmitoyl-ACP (n-C16:0ACP) + 14 NADP+ + 6 Acyl carrier protein  (cytosol)
   Genes: Soil763|Soil763.peg.892

1276. MNXR96391_c
   19 H+ + Acetoacetyl-ACP + 6 Malonyl-[acyl-carrier protein] + 13 NADPH => 6 CO2 + 7 H2O + 13 NADP+ + Cis-hexadec-9-enoyl-[acyl-carrier protein] (n-C16:1) + 6 Acyl carrier protein  (cytosol)
   Genes: Soil763|Soil763.peg.892

1277. MNXR96398_c
   22 H+ + Acetoacetyl-ACP + 7 Malonyl-[acyl-carrier protein] + 15 NADPH => 7 CO2 + 8 H2O + 15 NADP+ + Cis-octadec-11-enoyl-[acyl-carrier protein] (n-C18:1) + 7 Acyl carrier protein  (cytosol)
   Genes: Soil763|Soil763.peg.892

1278. MNXR101327_c
   H+ + Malonyl-[acyl-carrier protein] => Acetyl-ACP + CO2  (cytosol)
   Genes: Soil763|Soil763.peg.1846 or Soil763|Soil763.peg.1872

1279. MNXR109245_c
   Malonyl-[acyl-carrier protein] + Butyryl ACP => CO2 + 3-Oxohexanoyl-[acyl-carrier protein] + Acyl carrier protein  (cytosol)
   Genes: Soil763|Soil763.peg.1872 and Soil763|Soil763.peg.1874

1280. MNXR109248_c
   H+ + Malonyl-[acyl-carrier protein] + Hexanoyl ACP => CO2 + 3-Oxooctanoyl-[acyl-carrier protein] + Acyl carrier protein  (cytosol)
   Genes: Soil763|Soil763.peg.1872 and Soil763|Soil763.peg.1874

1281. MNXR109254_c
   Decanoyl ACP + Malonyl-[acyl-carrier protein] => CO2 + 3-Oxododecanoyl-[acyl-carrier protein] + Acyl carrier protein  (cytosol)
   Genes: Soil763|Soil763.peg.1872 and Soil763|Soil763.peg.1874

1282. MNXR109257_c
   Malonyl-[acyl-carrier protein] + Myristoyl ACP => CO2 + 3-Oxohexadecanoyl-[acyl-carrier protein] + Acyl carrier protein  (cytosol)
   Genes: Soil763|Soil763.peg.1874 and Soil763|Soil763.peg.1872

1283. MNXR109251_c
   Malonyl-[acyl-carrier protein] + Octanoyl ACP => CO2 + 3-Oxodecanoyl-[acyl-carrier protein] + Acyl carrier protein  (cytosol)
   Genes: Soil763|Soil763.peg.1874 and Soil763|Soil763.peg.1872

1284. MNXR97891_c
   H2O + Trans-Tetradec-2-enoyl-CoA => (S)-3-Hydroxytetradecanoyl-CoA  (cytosol)
   Genes: Soil763|Soil763.peg.1093

1285. MNXR100547_c_2
   (S)-3-Hydroxytetradecanoyl-CoA + NAD+ => H+ + NADH + 3-Oxotetradecanoyl-CoA  (cytosol)
   Genes: Soil763|Soil763.peg.109 or Soil763|Soil763.peg.2624

1286. MNXR100555_c
   (3S)-3-Hydroxyadipyl-CoA + NAD+ <=> H+ + NADH + 3-Oxoadipyl-CoA  (cytosol)

1287. MNXR115630_c
   H+ + Cis,cis-Butadiene-1,2,4-tricarboxylate => (2-carboxy-2,5-dihydro-5-oxofuran-2-yl)-acetate  (cytosol)
   Genes: Soil763|Soil763.peg.607

1288. MNXR115592_c
   H+ + (2-carboxy-2,5-dihydro-5-oxofuran-2-yl)-acetate => CO2 + 5-Oxo-4,5-dihydrofuran-2-acetate  (cytosol)
   Genes: Soil763|Soil763.peg.608

1289. MNXR104378_c
   H+ + NADPH + 3-Dehydroshikimate => NADP+ + Shikimate  (cytosol)
   Genes: Soil763|Soil763.peg.1334

1290. MNXR104379_c
   ATP + Shikimate => H+ + Shikimate 5-phosphate + ADP  (cytosol)
   Genes: Soil763|Soil763.peg.2267

1291. MNXR110586_c
   Shikimate + NAD+ => H+ + NADH + 3-Dehydroshikimate  (cytosol)
   Genes: Soil763|Soil763.peg.603

1292. MNXR142034_c
   NAD+ + 3 Isopropylmalate <=> H+ + NADH + 3-Carboxy-4-methyl-2-oxopentanoate  (cytosol)
   Genes: Soil763|Soil763.peg.1805

1293. MNXR113436_c
   NAD+ + 3-Carboxy-2-hydroxy-4-methylpentanoate => NADH + CO2 + 4-Methyl-2-oxopentanoate  (cytosol)
   Genes: Soil763|Soil763.peg.1805

1294. MNXR115932_c
   2 H+ + Glutaryl-CoA + an oxidized electron-transfer flavoprotein => CO2 + Crotonoyl-CoA + a reduced electron-transfer flavoprotein  (cytosol)
   Genes: Soil763|Soil763.peg.1181 or Soil763|Soil763.peg.2542 or Soil763|Soil763.peg.773 or Soil763|Soil763.peg.2919

1295. MNXR100392_c
   H2O + Guanosine => D-Ribose + Guanine  (cytosol)
   Genes: Soil763|Soil763.peg.2630

1296. MNXR105161_c
   H2O + Uridine => Uracil + D-Ribose  (cytosol)
   Genes: Soil763|Soil763.peg.2630

1297. MNXR104060_c
   ADP + Reduced thioredoxin => Oxidized thioredoxin + H2O + DADP  (cytosol)
   Genes: Soil763|Soil763.peg.1967 or Soil763|Soil763.peg.3183 or Soil763|Soil763.peg.527

1298. MNXR104062_c
   GDP + Reduced thioredoxin => Oxidized thioredoxin + H2O + DGDP  (cytosol)
   Genes: Soil763|Soil763.peg.1967 or Soil763|Soil763.peg.3183 or Soil763|Soil763.peg.527 or (Soil763|Soil763.peg.1968 and Soil763|Soil763.peg.1969)

1299. MNXR104066_c
   UDP + Reduced thioredoxin => Oxidized thioredoxin + H2O + DUDP  (cytosol)
   Genes: Soil763|Soil763.peg.1967 or Soil763|Soil763.peg.3183 or Soil763|Soil763.peg.527

1300. MNXR104815_c
   Hydrogen peroxide + Reduced thioredoxin => Oxidized thioredoxin + 2 H2O  (cytosol)
   Genes: (Soil763|Soil763.peg.1787 and Soil763|Soil763.peg.3183) or (Soil763|Soil763.peg.1787 and Soil763|Soil763.peg.527)

1301. MNXR95901_c
   Adenosine 5'-phosphosulfate + Reduced thioredoxin => H+ + Sulfite + AMP + Oxidized thioredoxin  (cytosol)
   Genes: Soil763|Soil763.peg.1123 and Soil763|Soil763.peg.1123

1302. MNXR102376_c
   3'-Phosphoadenylyl sulfate + Reduced thioredoxin => H+ + Sulfite + Oxidized thioredoxin + Adenosine 3',5'-bisphosphate  (cytosol)
   Genes: Soil763|Soil763.peg.1123 and Soil763|Soil763.peg.1123

1303. MNXR96321_c
   H2O + Adenosine 3',5'-bisphosphate => AMP + Phosphate  (cytosol)
   Genes: Soil763|Soil763.peg.2403

1304. MNXR134246_c
   H2O + Cystathionine => Ammonium + 2-Oxobutanoate + L-Cysteine  (cytosol)
   Genes: Soil763|Soil763.peg.1176

1305. MNXR142014_c
   CoA + O-Succinylbenzoate + ATP => H+ + Diphosphate + AMP + Succinylbenzoyl CoA  (cytosol)
   Genes: Soil763|Soil763.peg.1052

1306. MNXR142018_c
   Succinylbenzoyl CoA => CoA + 1,4-Dihydroxy-2-naphthoate  (cytosol)
   Genes: Soil763|Soil763.peg.1053

1307. MNXR100789_c
   Isocitrate => Succinate + Glyoxylate  (cytosol)
   Genes: Soil763|Soil763.peg.135

1308. MNXR105340_c
   NADP+ + Isocitrate <=> H+ + Oxalosuccinate + NADPH  (cytosol)
   Genes: Soil763|Soil763.peg.2688

1309. MNXR105305_c
   H+ + Oxalosuccinate => CO2 + 2-Oxoglutarate  (cytosol)
   Genes: Soil763|Soil763.peg.2688

1310. MNXR123084_c
   D-threo-isocitrate + NADP+ <=> H+ + Oxalosuccinate + NADPH  (cytosol)
   Genes: Soil763|Soil763.peg.2688

1311. MNXR95387_c
   Isocitrate <=> H2O + cis Aconitate  (cytosol)
   Genes: Soil763|Soil763.peg.2635 and Soil763|Soil763.peg.2635

1312. MNXR95386_c
   Citrate <=> H2O + cis Aconitate  (cytosol)
   Genes: Soil763|Soil763.peg.2635 and Soil763|Soil763.peg.2635

1313. MNXR115664_c
   H2O + cis Aconitate <=> D-threo-isocitrate  (cytosol)
   Genes: Soil763|Soil763.peg.2635

1314. MNXR115984_c
   D-threo-isocitrate + NAD+ => NADH + CO2 + 2-Oxoglutarate  (cytosol)
   Genes: Soil763|Soil763.peg.1805

1315. MNXR118496_c
   Citrate <=> D-threo-isocitrate  (cytosol)
   Genes: Soil763|Soil763.peg.2635

1316. MNXR96731_c
   Citrate => Acetate + Oxaloacetate  (cytosol)
   Genes: Soil763|Soil763.peg.2944

1317. MNXR97892_c
   H2O + Trans-Hexadec-2-enoyl-CoA => (S)-3-Hydroxyhexadecanoyl-CoA  (cytosol)
   Genes: Soil763|Soil763.peg.2624 or Soil763|Soil763.peg.223

1318. MNXR100548_c_2
   NAD+ + (S)-3-Hydroxyhexadecanoyl-CoA => H+ + NADH + 3-Oxohexadecanoyl-CoA  (cytosol)
   Genes: Soil763|Soil763.peg.109 or Soil763|Soil763.peg.2624

1319. MNXR95203_c_2
   CoA + 3-Oxohexadecanoyl-CoA => Acetyl-CoA + Tetradecanoyl-CoA (n-C14:0CoA)  (cytosol)
   Genes: Soil763|Soil763.peg.2418 or Soil763|Soil763.peg.2623

1320. MNXR109253_c
   Decanoyl ACP + NADP+ <=> H+ + Trans-Dec-2-enoyl-[acyl-carrier protein] + NADPH  (cytosol)
   Genes: Soil763|Soil763.peg.891 or Soil763|Soil763.peg.2006

1321. MNXR109250_c
   H+ + Trans-Oct-2-enoyl-[acyl-carrier protein] + NADPH => NADP+ + Octanoyl ACP  (cytosol)
   Genes: Soil763|Soil763.peg.2440

1322. MNXR109247_c
   H+ + Trans-Hex-2-enoyl-[acyl-carrier protein] + NADPH => Hexanoyl ACP + NADP+  (cytosol)
   Genes: Soil763|Soil763.peg.2440

1323. MNXR108884_c
   2 H+ + But-2-enoyl-[acyl-carrier protein] + NADPH => Butyryl ACP + NADP+  (cytosol)
   Genes: Soil763|Soil763.peg.2440

1324. MNXR109259_c
   H+ + Trans-Hexadec-2-enoyl-[acyl-carrier protein] + NADPH => NADP+ + hexadecanoyl acp  (cytosol)
   Genes: Soil763|Soil763.peg.2440

1325. MNXR99128_c
   H2O + Dodecanoyl-CoA (n-C12:0CoA) => H+ + CoA + Dodecanoate (n-C12:0)  (cytosol)
   Genes: Soil763|Soil763.peg.1906

1326. MNXR123317_c
   2 a menaquinone + (S)-Dihydroorotate => Orotate + 2 a menaquinol  (cytosol)
   Genes: Soil763|Soil763.peg.2324

1327. MNXR123388_c
   Ubiquinol + Nitrate => Nitrite + Ubiquinone + H2O  (cytosol)
   Genes: Soil763|Soil763.peg.305

1328. MNXR95377_c
   H2O + N2-Acetyl-L-ornithine => Acetate + Ornithine  (cytosol)
   Genes: Soil763|Soil763.peg.2383

1329. MNXR138013_c
   CoA + H2O => 2 H+ + Adenosine 3',5'-bisphosphate + Pantetheine 4'-phosphate  (cytosol)
   Genes: Soil763|Soil763.peg.993

1330. MNXR95450_c
   AMP + ATP <=> 2 ADP  (cytosol)
   Genes: Soil763|Soil763.peg.1274

1331. MNXR95452_c
   AMP + GTP <=> GDP + ADP  (cytosol)
   Genes: Soil763|Soil763.peg.1274

1332. MNXR95444_c
   ATP => Diphosphate + CAMP  (cytosol)
   Genes: Soil763|Soil763.peg.2853 or Soil763|Soil763.peg.495

1333. MNXR95886_c
   H2O + CAMP => H+ + AMP  (cytosol)
   Genes: Soil763|Soil763.peg.145 or Soil763|Soil763.peg.900

1334. MNXR95543_c
   H2O + N-Acetyl-D-glucosamine(anhydrous)N-Acetylmuramyl-tripeptide => N-Acetyl-D-glucosamine(anhydrous)N-Acetylmuramic acid + L-alanine-D-glutamate-meso-2,6-diaminoheptanedioate  (cytosol)

1335. MNXR95550_c
   H2O + N-Acetyl-D-glucosamine(anhydrous)N-Acetylmuramic acid => N-Acetyl-D-glucosamine + 1,6-anhydrous-N-Acetylmuramate  (cytosol)
   Genes: Soil763|Soil763.peg.1333 or Soil763|Soil763.peg.361

1336. MNXR95249_c
   N-Acetyl-D-glucosamine + ATP => H+ + N-Acetyl-D-glucosamine 6-phosphate + ADP  (cytosol)

1337. MNXR95840_c
   H2O + ATP + 1,6-anhydrous-N-Acetylmuramate => H+ + ADP + N-acetylmuramate 6-phosphate  (cytosol)

1338. MNXR95273_c
   H2O + N-acetylmuramate 6-phosphate => D-Lactate + N-Acetyl-D-glucosamine 6-phosphate  (cytosol)

1339. MNXR95544_c
   H2O + N-Acetyl-D-glucosamine(anhydrous)N-Acetylmuramyl-tripeptide => N-Acetyl-D-glucosamine + 1,6-anhydrous-N-Acetylmuramyl-tripeptide  (cytosol)
   Genes: Soil763|Soil763.peg.1333 or Soil763|Soil763.peg.361

1340. MNXR95792_c
   H2O + 1,6-anhydrous-N-Acetylmuramyl-tripeptide => L-alanine-D-glutamate-meso-2,6-diaminoheptanedioate + 1,6-anhydrous-N-Acetylmuramate  (cytosol)

1341. MNXR95548_c
   H2O + N-Acetyl-D-glucosamine(anhydrous)N-Acetylmuramyl-tetrapeptide => N-Acetyl-D-glucosamine + 1,6-anhydrous-N-Acetylmuramyl-tetrapeptide  (cytosol)
   Genes: Soil763|Soil763.peg.1333 or Soil763|Soil763.peg.361

1342. MNXR95793_c
   H2O + 1,6-anhydrous-N-Acetylmuramyl-tetrapeptide => L-alanine-D-glutamate-meso-2,6-diaminoheptanedioate-D-alanine + 1,6-anhydrous-N-Acetylmuramate  (cytosol)

1343. MNXR96056_e
   L-Asparagine + H2O => Ammonium + L-Aspartate  (extracellular space)
   Genes: Soil763|Soil763.peg.888

1344. MNXR96130_c
   H+ + H2O + ATP => Ammonium + ITP  (cytosol)
   Genes: none (spontaneous)

1345. MNXR96827_c
   Carbon monoxide + H2O + 2 Ferredoxin (oxidized) 2[4Fe-4S] => 2 H+ + CO2 + 2 Ferredoxin (reduced) 2[4Fe-4S]  (cytosol)
   Genes: Soil763|Soil763.peg.2511 and Soil763|Soil763.peg.2512 and Soil763|Soil763.peg.2513

1346. MNXR97880_c
   H2 + 2 Ferredoxin (oxidized) 2[4Fe-4S] <=> 2 H+ + 2 Ferredoxin (reduced) 2[4Fe-4S]  (cytosol)

1347. MNXR96966_c
   0.5 O2 + 2 Ferrocytochrome c C42H53FeN8O6S2 => H2O + 2 Ferricytochrome c C42H52FeN8O6S2  (cytosol)
   Genes: Soil763|Soil763.peg.2328 and Soil763|Soil763.peg.2329 and Soil763|Soil763.peg.2336 and Soil763|Soil763.peg.2464

1348. MNXR97091_c
   ATP + 1,2-Diacyl-sn-glycerol (didodecanoyl, n-C12:0) => H+ + ADP + 1,2-didodecanoyl-sn-glycerol 3-phosphate  (cytosol)

1349. MNXR97092_c
   1,2-Diacyl-sn-glycerol (ditetradecanoyl, n-C14:0) + ATP => H+ + 1,2-ditetradecanoyl-sn-glycerol 3-phosphate + ADP  (cytosol)

1350. MNXR97093_c
   ATP + 1,2-Diacyl-sn-glycerol (ditetradec-7-enoyl, n-C14:1) => H+ + ADP + 1,2-ditetradec-7-enoyl-sn-glycerol 3-phosphate  (cytosol)

1351. MNXR97094_c
   ATP + 1,2-Diacyl-sn-glycerol (dihexadecanoyl, n-C16:0) => H+ + 1,2-dihexadecanoyl-sn-glycerol 3-phosphate + ADP  (cytosol)

1352. MNXR97097_c
   ATP + 1,2-Diacyl-sn-glycerol (dihexadec-9-enoyl, n-C16:1) => H+ + ADP + 1,2-dihexadec-9-enoyl-sn-glycerol 3-phosphate  (cytosol)

1353. MNXR97098_c
   ATP + 1,2-Diacyl-sn-glycerol (dioctadecanoyl, n-C18:0) => H+ + 1,2-dioctadecanoyl-sn-glycerol 3-phosphate + ADP  (cytosol)

1354. MNXR97100_c
   ATP + 1,2-Diacyl-sn-glycerol (dioctadec-11-enoyl, n-C18:1) => H+ + ADP + 1,2-dioctadec-11-enoyl-sn-glycerol 3-phosphate  (cytosol)

1355. MNXR97353_c
   2 GTP => 2 Diphosphate + Cyclic diguanosine monophosphate  (cytosol)
   Genes: Soil763|Soil763.peg.2161 or Soil763|Soil763.peg.218 or Soil763|Soil763.peg.2191 or Soil763|Soil763.peg.2677 or Soil763|Soil763.peg.379 or Soil763|Soil763.peg.435

1356. MNXR96524_c
   H2O + Cyclic diguanosine monophosphate => H+ + 5-Phosphoguanylyl(3->5)guanosine  (cytosol)
   Genes: Soil763|Soil763.peg.216 or Soil763|Soil763.peg.2161 or Soil763|Soil763.peg.2191 or Soil763|Soil763.peg.2426 or Soil763|Soil763.peg.2677

1357. MNXR101036_c
   H2O + 5-Phosphoguanylyl(3->5)guanosine => H+ + 2 GMP  (cytosol)

1358. MNXR97418_c
   Ubiquinone-8 + (S)-Dihydroorotate => Ubiquinol-8 + Orotate  (cytosol)
   Genes: Soil763|Soil763.peg.2324

1359. MNXR99130_c
   H2O + Tetradecenoyl-CoA (n-C14:1CoA) => H+ + CoA + Tetradecenoate (n-C14:1)  (cytosol)
   Genes: Soil763|Soil763.peg.1906

1360. MNXR99561_e
   4 H+ + 4 Fe2+ + O2 => 4 Fe3+ + 2 H2O  (extracellular space)
   Genes: Soil763|Soil763.peg.376

1361. MNXR99985_c
   ATP + D-Galactose <=> H+ + Alpha-D-Galactose 1-phosphate + ADP  (cytosol)
   Genes: Soil763|Soil763.peg.2749

1362. MNXR100136_e
   H2O + Reduced glutathione <=> Cys-Gly + L-Glutamate  (extracellular space)
   Genes: Soil763|Soil763.peg.2539

1363. MNXR138491_c
   H2O + GTP => H+ + Formate + 2-Amino-4-hydroxy-6-(erythro-1,2,3-trihydroxypropyl)dihydropteridine triphosphate  (cytosol)
   Genes: Soil763|Soil763.peg.412

1364. MNXR138250_c
   H2O + 2-Amino-4-hydroxy-6-(erythro-1,2,3-trihydroxypropyl)dihydropteridine triphosphate => H+ + Diphosphate + Dihydroneopterin monophosphate  (cytosol)
   Genes: Soil763|Soil763.peg.1376 or Soil763|Soil763.peg.2071 or Soil763|Soil763.peg.3082

1365. MNXR126238_c
   Dihydroneopterin monophosphate + H2O => Dihydroneopterin + Phosphate  (cytosol)
   Genes: Soil763|Soil763.peg.2071

1366. MNXR100454_c
   3 H2O + GTP => 2 H+ + Diphosphate + Formate + 2 5 Diamino 6 hydroxy 4 5 phosphoribosylamino pyrimidine C9H14N5O8P  (cytosol)
   Genes: Soil763|Soil763.peg.2595 or Soil763|Soil763.peg.2596

1367. MNXR97430_c
   H+ + H2O + 2 5 Diamino 6 hydroxy 4 5 phosphoribosylamino pyrimidine C9H14N5O8P => Ammonium + 5-Amino-6-(5'-phosphoribosylamino)uracil  (cytosol)
   Genes: Soil763|Soil763.peg.2598

1368. MNXR95898_c
   H+ + 5-Amino-6-(5'-phosphoribosylamino)uracil + NADPH => 5-Amino-6-(5'-phosphoribitylamino)uracil + NADP+  (cytosol)

1369. MNXR96145_c
   5-Amino-6-(5'-phosphoribitylamino)uracil + H2O => 4-(1-D-Ribitylamino)-5-aminouracil + Phosphate  (cytosol)

1370. MNXR100455_c
   3 H2O + GTP => 2 H+ + Diphosphate + Formate + 2,5-Diamino-6-(ribosylamino)-4-(3H)-pyrimidinone 5'-phosphate  (cytosol)
   Genes: Soil763|Soil763.peg.2595

1371. MNXR97435_c
   H+ + H2O + 2,5-Diamino-6-(ribosylamino)-4-(3H)-pyrimidinone 5'-phosphate => Ammonium + 5-Amino-6-(5'-phosphoribosylamino)uracil  (cytosol)
   Genes: Soil763|Soil763.peg.2598

1372. MNXR100458_c
   2 H2O + GTP => 2 H+ + GMP + 2 Phosphate  (cytosol)
   Genes: Soil763|Soil763.peg.2246

1373. MNXR100459_c
   H+ + H2O + GTP => Ammonium + XTP  (cytosol)
   Genes: none (spontaneous)

1374. MNXR138659_c
   XTP + H2O => H+ + Diphosphate + Xanthosine 5'-phosphate  (cytosol)
   Genes: Soil763|Soil763.peg.1744

1375. MNXR102051_c
   XTP + H2O => H+ + Diphosphate + XMP  (cytosol)
   Genes: Soil763|Soil763.peg.1744

1376. MNXR100463_c
   GTP => Diphosphate + 3',5'-Cyclic GMP  (cytosol)
   Genes: Soil763|Soil763.peg.495

1377. MNXR100078_c
   H2O + 3',5'-Cyclic GMP => H+ + GMP  (cytosol)
   Genes: Soil763|Soil763.peg.145

1378. MNXR100546_c_2
   (S)-3-Hydroxydodecanoyl-CoA + NAD+ => H+ + NADH + 3-Oxododecanoyl-CoA  (cytosol)
   Genes: Soil763|Soil763.peg.109 or Soil763|Soil763.peg.2624

1379. MNXR95199_c_2
   CoA + 3-Oxododecanoyl-CoA => Decanoyl-CoA (n-C10:0CoA) + Acetyl-CoA  (cytosol)
   Genes: Soil763|Soil763.peg.2418 or Soil763|Soil763.peg.2623

1380. MNXR95298_c
   Decanoyl-CoA (n-C10:0CoA) + FAD <=> FADH2 + Trans-Dec-2-enoyl-CoA  (cytosol)
   Genes: Soil763|Soil763.peg.1898

1381. MNXR95312_c
   H+ + NADH + Trans-Dec-2-enoyl-CoA => Decanoyl CoA C31H50N7O17P3S + NAD+  (cytosol)
   Genes: Soil763|Soil763.peg.2382

1382. MNXR109095_c
   FAD + Decanoyl CoA C31H50N7O17P3S <=> FADH2 + Trans-Dec-2-enoyl-CoA  (cytosol)
   Genes: Soil763|Soil763.peg.2420 or Soil763|Soil763.peg.2940 or Soil763|Soil763.peg.1898

1383. MNXR97889_c
   H2O + Trans-Dec-2-enoyl-CoA => (S)-3-Hydroxydecanoyl-CoA  (cytosol)
   Genes: Soil763|Soil763.peg.1093

1384. MNXR100545_c_2
   (S)-3-Hydroxydecanoyl-CoA + NAD+ => H+ + NADH + 3-Oxodecanoyl-CoA  (cytosol)
   Genes: Soil763|Soil763.peg.109 or Soil763|Soil763.peg.2624

1385. MNXR95198_c_2
   CoA + 3-Oxodecanoyl-CoA => Acetyl-CoA + Octanoyl-CoA (n-C8:0CoA)  (cytosol)
   Genes: Soil763|Soil763.peg.2418 or Soil763|Soil763.peg.2623

1386. MNXR99127_c
   Decanoyl-CoA (n-C10:0CoA) + H2O => H+ + CoA + Decanoate (n-C10:0)  (cytosol)
   Genes: Soil763|Soil763.peg.1906

1387. MNXR95200_c
   CoA + 3-Oxododecanoyl-CoA => Acetyl-CoA + Decanoyl CoA C31H50N7O17P3S  (cytosol)
   Genes: Soil763|Soil763.peg.1062

1388. MNXR100549_c_2
   (S)-3-Hydroxyoctadecanoyl-CoA + NAD+ => H+ + NADH + 3-Oxooctadecanoyl-CoA  (cytosol)
   Genes: Soil763|Soil763.peg.2624

1389. MNXR101164_c
   H2O + 2-tetradec-7-enoyl-sn-glycerol 3-phosphate => 2 H+ + Tetradecenoate (n-C14:1) + Glycerol 3-phosphate  (cytosol)

1390. MNXR101165_c
   H2O + 2-hexadecanoyl-sn-glycerol 3-phosphate => 2 H+ + Hexadecanoate (n-C16:0) + Glycerol 3-phosphate  (cytosol)

1391. MNXR101168_c
   H2O + 2-octadec-11-enoyl-sn-glycerol 3-phosphate => 2 H+ + Octadecenoate (n-C18:1) + Glycerol 3-phosphate  (cytosol)

1392. MNXR101336_c
   H2O + Maltose 6'-phosphate => D-Glucose 6-phosphate + D-Glucose  (cytosol)
   Genes: Soil763|Soil763.peg.1325

1393. MNXR101426_e
   Two linked disacharide pentapeptide murein units (uncrosslinked, middle of chain) => D-Alanine + Two disacharide linked murein units, pentapeptide crosslinked tetrapeptide (A2pm->D-ala) (middle of chain)  (extracellular space)
   Genes: Soil763|Soil763.peg.981

1394. MNXR101429_e
   H2O + Two disacharide linked murein units, pentapeptide crosslinked tetrapeptide (A2pm->D-ala) (middle of chain) => D-Alanine + Two disacharide linked murein units, tetrapeptide corsslinked tetrapeptide (A2pm->D-ala) (middle of chain)  (extracellular space)
   Genes: Soil763|Soil763.peg.417

1395. MNXR101434_e
   H2O + Two disacharide linked murein units, tetrapeptide corsslinked tetrapeptide (A2pm->D-ala) (middle of chain) => Two linked disacharide tetrapeptide murein units (uncrosslinked, middle of chain)  (extracellular space)
   Genes: Soil763|Soil763.peg.417

1396. MNXR101612_e
   H2O + Two linked disacharide tetrapeptide murein units (uncrosslinked, middle of chain) => D-Alanine + Two linked disacharide tetrapeptide and tripeptide murein units (uncrosslinked, middle of chain)  (extracellular space)

1397. MNXR101614_e
   H2O + Two linked disacharide tetrapeptide and tripeptide murein units (uncrosslinked, middle of chain) => D-Alanine + Two linked disacharide tripeptide murein units (uncrosslinked, middle of chain)  (extracellular space)

1398. MNXR101628_e
   Two linked disacharide tripeptide murein units (uncrosslinked, middle of chain) => 2 N-Acetyl-D-glucosamine(anhydrous)N-Acetylmuramyl-tripeptide  (extracellular space)
   Genes: Soil763|Soil763.peg.3122